One subsystem of KBase model GCF_000007945.1, a genome-scale metabolic model of [Haemophilus] ducreyi 35000HP: 5 reactions and 5 genes.
The model file names no subsystems; reactions are grouped by the subsystem or pathway that their identifiers have in BiGG, VMH, KEGG or MetaCyc, so a group may be only a fragment of its pathway.

reaction | equation | compartment | EC | gene rule | PMID
D-erythrose 4-phosphate:NAD+ oxidoreductase | H2O + NAD + D-Erythrose4-phosphate => NADH + 2 H+ + 4-Phosphoerythronate | cytosol | 1.2.1.72 | HD_RS05270 | -
Pyridoxamine-5'-phosphate:oxygen oxidoreductase (deaminating) | H2O + O2 + Pyridoxamine phosphate => NH3 + Pyridoxal phosphate + H2O2 | cytosol | 1.4.3.5 | HD_RS00840 | -
Pyridoxal 5-phosphate synthase | L-Glutamine + Glyceraldehyde3-phosphate + D-Ribulose5-phosphate => 3 H2O + Phosphate + Pyridoxal phosphate + L-Glutamate + H+ | cytosol | - | HD_RS06475 or HD_RS06480 | -
O-Phospho-4-hydroxy-L-threonine:2-oxoglutarate aminotransferase | 2-Oxoglutarate + 4-(Phosphonooxy)-threonine <=> L-Glutamate + 2-Oxo-3-hydroxy-4-phosphobutanoate | cytosol | 2.6.1.52 | HD_RS05645 | -
Pyridoxine 5-phosphate:oxygen oxidoreductase (deaminating) | O2 + Pyridoxine phosphate => Pyridoxal phosphate + H2O2 | cytosol | 1.4.3.5 | HD_RS00840 | -

Subsystem: Vitamin B6 metabolism